lipid remodeling, cold stress in an organism or community that the file does not name (part 1 of 2)
Subsystem of Model Exported from COBRA Toolbox (emilpaulitz/PCM), a genome-scale metabolic model of an organism or community that the file does not name. It holds 153 reactions and 2 genes.

reaction | equation | compartment | EC | gene rule | PMID
phytyl ester synthase | [FA0706] 16:0-acp [Hexadecanoyl-[acyl-carrier-protein]] [chloroplast] + [GL0201] DG(16:0/16:0) [chloroplastMembrane] → holo-[acyl-carrier-protein] [chloroplast] + [GL0301] TG(16:0/16:0/16:0) [plastoglobuli] | several | 2.3.1.- | ATBay_0_1G50140 or ATBay_0_3G35930 | -
phytyl ester synthase | [FA0706] 16:0-acp [Hexadecanoyl-[acyl-carrier-protein]] [chloroplast] + [GL0201] DG(18:1(9Z)/16:2(7Z,10Z)), prokaryotic [chloroplastMembrane] → holo-[acyl-carrier-protein] [chloroplast] + [GL0301] TG(16:0_16:2(7Z,10Z)_18:1(9Z)) [plastoglobuli] | several | 2.3.1.- | ATBay_0_1G50140 or ATBay_0_3G35930 | -
phytyl ester synthase | [FA0706] 18:1(9Z)-acp [Oleoyl-(acyl-carrier-protein)] [chloroplast] + [GL0201] DG(16:2(7Z,10Z)/16:2(7Z,10Z)) [chloroplastMembrane] → holo-[acyl-carrier-protein] [chloroplast] + [GL0301] TG(16:2(7Z,10Z)_16:2(7Z,10Z)_18:1(9Z)) [plastoglobuli] | several | 2.3.1.- | ATBay_0_1G50140 or ATBay_0_3G35930 | -
phytyl ester synthase | [FA0706] 18:1(9Z)-acp [Oleoyl-(acyl-carrier-protein)] [chloroplast] + [GL0201] DG(16:2(7Z,10Z)/16:3(7Z,10Z,13Z)) [chloroplastMembrane] → holo-[acyl-carrier-protein] [chloroplast] + [GL0301] TG(16:2(7Z,10Z)_16:3(7Z,10Z,13Z)_18:1(9Z)) [plastoglobuli] | several | 2.3.1.- | ATBay_0_1G50140 or ATBay_0_3G35930 | -
phytyl ester synthase | [FA0706] 18:1(9Z)-acp [Oleoyl-(acyl-carrier-protein)] [chloroplast] + [GL0201] DG(18:1(9Z)/16:0), prokaryotic [chloroplastMembrane] → holo-[acyl-carrier-protein] [chloroplast] + [GL0301] TG(18:1(9Z)/16:0/18:1(9Z)) [plastoglobuli] | several | 2.3.1.- | ATBay_0_1G50140 or ATBay_0_3G35930 | -
phytyl ester synthase | [FA0706] 18:1(9Z)-acp [Oleoyl-(acyl-carrier-protein)] [chloroplast] + [GL0201] DG(18:1(9Z)/16:1(7Z)), prokaryotic [chloroplastMembrane] → holo-[acyl-carrier-protein] [chloroplast] + [GL0301] TG(18:1(9Z)/16:1(7Z)/18:1(9Z)) [plastoglobuli] | several | 2.3.1.- | ATBay_0_1G50140 or ATBay_0_3G35930 | -
phytyl ester synthase | [FA0706] 18:1(9Z)-acp [Oleoyl-(acyl-carrier-protein)] [chloroplast] + [GL0201] DG(16:0/18:3(9Z,12Z,15Z)), eukaryotic [chloroplastMembrane] → holo-[acyl-carrier-protein] [chloroplast] + [GL0301] TG(16:0_18:1(9Z)_18:3(9Z,12Z,15Z)) [plastoglobuli] | several | 2.3.1.- | ATBay_0_1G50140 or ATBay_0_3G35930 | -
phytyl ester synthase | [FA0706] 18:1(9Z)-acp [Oleoyl-(acyl-carrier-protein)] [chloroplast] + [GL0201] DG(18:1(9Z)/16:2(7Z,10Z)), prokaryotic [chloroplastMembrane] → holo-[acyl-carrier-protein] [chloroplast] + [GL0301] TG(18:1(9Z)/16:2(7Z,10Z)/18:1(9Z)) [plastoglobuli] | several | 2.3.1.- | ATBay_0_1G50140 or ATBay_0_3G35930 | -
phytyl ester synthase | [FA0706] 18:1(9Z)-acp [Oleoyl-(acyl-carrier-protein)] [chloroplast] + [GL0201] DG(18:2(9Z,12Z)/16:1(7Z)), prokaryotic [chloroplastMembrane] → holo-[acyl-carrier-protein] [chloroplast] + [GL0301] TG(16:1(7Z)_18:1(9Z)_18:2(9Z,12Z)) [plastoglobuli] | several | 2.3.1.- | ATBay_0_1G50140 or ATBay_0_3G35930 | -
phytyl ester synthase | [FA0706] 18:1(9Z)-acp [Oleoyl-(acyl-carrier-protein)] [chloroplast] + [GL0201] DG(18:2(9Z,12Z)/16:2(7Z,10Z)), prokaryotic [chloroplastMembrane] → holo-[acyl-carrier-protein] [chloroplast] + [GL0301] TG(16:2(7Z,10Z)_18:1(9Z)_18:2(9Z,12Z)) [plastoglobuli] | several | 2.3.1.- | ATBay_0_1G50140 or ATBay_0_3G35930 | -
phytyl ester synthase | [FA0706] 18:1(9Z)-acp [Oleoyl-(acyl-carrier-protein)] [chloroplast] + [GL0201] DG(18:3(9Z,12Z,15Z)/16:2(7Z,10Z)), prokaryotic [chloroplastMembrane] → holo-[acyl-carrier-protein] [chloroplast] + [GL0301] TG(16:2(7Z,10Z)_18:1(9Z)_18:3(9Z,12Z,15Z)) [plastoglobuli] | several | 2.3.1.- | ATBay_0_1G50140 or ATBay_0_3G35930 | -
phytyl ester synthase | [FA0706] 16:0-acp [Hexadecanoyl-[acyl-carrier-protein]] [chloroplast] + [GL0201] DG(18:2(9Z,12Z)/16:1(7Z)), prokaryotic [chloroplastMembrane] → holo-[acyl-carrier-protein] [chloroplast] + [GL0301] TG(16:0_16:1(7Z)_18:2(9Z,12Z)) [plastoglobuli] | several | 2.3.1.- | ATBay_0_1G50140 or ATBay_0_3G35930 | -
phytyl ester synthase | [FA0706] 18:1(9Z)-acp [Oleoyl-(acyl-carrier-protein)] [chloroplast] + [GL0201] DG(18:3(9Z,12Z,15Z)/16:3(7Z,10Z,13Z)), prokaryotic [chloroplastMembrane] → holo-[acyl-carrier-protein] [chloroplast] + [GL0301] TG(18:3(9Z,12Z,15Z)/16:3(7Z,10Z,13Z)/18:1(9Z)) [plastoglobuli] | several | 2.3.1.- | ATBay_0_1G50140 or ATBay_0_3G35930 | -
phytyl ester synthase | [FA0706] 18:1(9Z)-acp [Oleoyl-(acyl-carrier-protein)] [chloroplast] + [GL0201] DG(18:1(9Z)_18:2(9Z,12Z)) [chloroplastMembrane] → holo-[acyl-carrier-protein] [chloroplast] + [GL0301] TG(18:1(9Z)/18:2(9Z,12Z)/18:1(9Z)) [plastoglobuli] | several | 2.3.1.- | ATBay_0_1G50140 or ATBay_0_3G35930 | -
phytyl ester synthase | [FA0706] 18:1(9Z)-acp [Oleoyl-(acyl-carrier-protein)] [chloroplast] + [GL0201] DG(18:2(9Z,12Z)/18:2(9Z,12Z)) [chloroplastMembrane] → holo-[acyl-carrier-protein] [chloroplast] + [GL0301] TG(18:1(9Z)_18:2(9Z,12Z)_18:2(9Z,12Z)) [plastoglobuli] | several | 2.3.1.- | ATBay_0_1G50140 or ATBay_0_3G35930 | -
phytyl ester synthase | [FA0706] 18:1(9Z)-acp [Oleoyl-(acyl-carrier-protein)] [chloroplast] + [GL0201] DG(18:2(9Z,12Z)_18:3(9Z,12Z,15Z)) [chloroplastMembrane] → holo-[acyl-carrier-protein] [chloroplast] + [GL0301] TG(18:1(9Z)_18:2(9Z,12Z)_18:3(9Z,12Z,15Z)) [plastoglobuli] | several | 2.3.1.- | ATBay_0_1G50140 or ATBay_0_3G35930 | -
phytyl ester synthase | [FA0706] 18:1(9Z)-acp [Oleoyl-(acyl-carrier-protein)] [chloroplast] + [GL0201] DG(18:3(9Z,12Z,15Z)/18:3(9Z,12Z,15Z)) [chloroplastMembrane] → holo-[acyl-carrier-protein] [chloroplast] + [GL0301] TG(18:3(9Z,12Z,15Z)/18:3(9Z,12Z,15Z)/18:1(9Z)) [plastoglobuli] | several | 2.3.1.- | ATBay_0_1G50140 or ATBay_0_3G35930 | -
phytyl ester synthase | [FA0705] CoA 18:2(9Z,12Z) [Linoleoyl-CoA] [chloroplastMembrane] + [GL0201] DG(16:0/16:0) [chloroplastMembrane] → CoA [chloroplast] + [GL0301] TG(16:0/16:0/18:2(9Z,12Z)) [plastoglobuli] | several | 2.3.1.- | ATBay_0_1G50140 or ATBay_0_3G35930 | -
phytyl ester synthase | [FA0705] CoA 18:2(9Z,12Z) [Linoleoyl-CoA] [chloroplastMembrane] + [GL0201] DG(16:1(7Z)_16:0) [chloroplastMembrane] → CoA [chloroplast] + [GL0301] TG(16:0_16:1(7Z)_18:2(9Z,12Z)) [plastoglobuli] | several | 2.3.1.- | ATBay_0_1G50140 or ATBay_0_3G35930 | -
phytyl ester synthase | [FA0705] CoA 18:2(9Z,12Z) [Linoleoyl-CoA] [chloroplastMembrane] + [GL0201] DG(16:1(7Z)/16:1(7Z)) [chloroplastMembrane] → CoA [chloroplast] + [GL0301] TG(16:1(7Z)_16:1(7Z)_18:2(9Z,12Z)) [plastoglobuli] | several | 2.3.1.- | ATBay_0_1G50140 or ATBay_0_3G35930 | -
phytyl ester synthase | [FA0705] CoA 18:2(9Z,12Z) [Linoleoyl-CoA] [chloroplastMembrane] + [GL0201] DG(16:1(7Z)_16:2(7Z,10Z)) [chloroplastMembrane] → CoA [chloroplast] + [GL0301] TG(16:1(7Z)_16:2(7Z,10Z)_18:2(9Z,12Z)) [plastoglobuli] | several | 2.3.1.- | ATBay_0_1G50140 or ATBay_0_3G35930 | -
phytyl ester synthase | [FA0705] CoA 18:2(9Z,12Z) [Linoleoyl-CoA] [chloroplastMembrane] + [GL0201] DG(16:2(7Z,10Z)/16:2(7Z,10Z)) [chloroplastMembrane] → CoA [chloroplast] + [GL0301] TG(16:2(7Z,10Z)_16:2(7Z,10Z)_18:2(9Z,12Z)) [plastoglobuli] | several | 2.3.1.- | ATBay_0_1G50140 or ATBay_0_3G35930 | -
phytyl ester synthase | [FA0706] 16:0-acp [Hexadecanoyl-[acyl-carrier-protein]] [chloroplast] + [GL0201] DG(18:2(9Z,12Z)/16:2(7Z,10Z)), prokaryotic [chloroplastMembrane] → holo-[acyl-carrier-protein] [chloroplast] + [GL0301] TG(18:2(9Z,12Z)/16:2(7Z,10Z)/16:0) [plastoglobuli] | several | 2.3.1.- | ATBay_0_1G50140 or ATBay_0_3G35930 | -
phytyl ester synthase | [FA0705] CoA 18:2(9Z,12Z) [Linoleoyl-CoA] [chloroplastMembrane] + [GL0201] DG(16:2(7Z,10Z)/16:3(7Z,10Z,13Z)) [chloroplastMembrane] → CoA [chloroplast] + [GL0301] TG(16:2(7Z,10Z)_16:3(7Z,10Z,13Z)_18:2(9Z,12Z)) [plastoglobuli] | several | 2.3.1.- | ATBay_0_1G50140 or ATBay_0_3G35930 | -
phytyl ester synthase | [FA0705] CoA 18:2(9Z,12Z) [Linoleoyl-CoA] [chloroplastMembrane] + [GL0201] DG(18:1(9Z)/16:0), prokaryotic [chloroplastMembrane] → CoA [chloroplast] + [GL0301] TG(16:0_18:1(9Z)_18:2(9Z,12Z)) [plastoglobuli] | several | 2.3.1.- | ATBay_0_1G50140 or ATBay_0_3G35930 | -
phytyl ester synthase | [FA0705] CoA 18:2(9Z,12Z) [Linoleoyl-CoA] [chloroplastMembrane] + [GL0201] DG(18:1(9Z)/16:1(7Z)), prokaryotic [chloroplastMembrane] → CoA [chloroplast] + [GL0301] TG(16:1(7Z)_18:1(9Z)_18:2(9Z,12Z)) [plastoglobuli] | several | 2.3.1.- | ATBay_0_1G50140 or ATBay_0_3G35930 | -
phytyl ester synthase | [FA0705] CoA 18:2(9Z,12Z) [Linoleoyl-CoA] [chloroplastMembrane] + [GL0201] DG(16:0/18:3(9Z,12Z,15Z)), eukaryotic [chloroplastMembrane] → CoA [chloroplast] + [GL0301] TG(16:0_18:2(9Z,12Z)_18:3(9Z,12Z,15Z)) [plastoglobuli] | several | 2.3.1.- | ATBay_0_1G50140 or ATBay_0_3G35930 | -
phytyl ester synthase | [FA0705] CoA 18:2(9Z,12Z) [Linoleoyl-CoA] [chloroplastMembrane] + [GL0201] DG(18:1(9Z)/16:2(7Z,10Z)), prokaryotic [chloroplastMembrane] → CoA [chloroplast] + [GL0301] TG(16:2(7Z,10Z)_18:1(9Z)_18:2(9Z,12Z)) [plastoglobuli] | several | 2.3.1.- | ATBay_0_1G50140 or ATBay_0_3G35930 | -
phytyl ester synthase | [FA0705] CoA 18:2(9Z,12Z) [Linoleoyl-CoA] [chloroplastMembrane] + [GL0201] DG(18:2(9Z,12Z)/16:1(7Z)), prokaryotic [chloroplastMembrane] → CoA [chloroplast] + [GL0301] TG(16:1(7Z)_18:2(9Z,12Z)_18:2(9Z,12Z)) [plastoglobuli] | several | 2.3.1.- | ATBay_0_1G50140 or ATBay_0_3G35930 | -
phytyl ester synthase | [FA0705] CoA 18:2(9Z,12Z) [Linoleoyl-CoA] [chloroplastMembrane] + [GL0201] DG(18:2(9Z,12Z)/16:2(7Z,10Z)), prokaryotic [chloroplastMembrane] → CoA [chloroplast] + [GL0301] TG(16:2(7Z,10Z)_18:2(9Z,12Z)_18:2(9Z,12Z)) [plastoglobuli] | several | 2.3.1.- | ATBay_0_1G50140 or ATBay_0_3G35930 | -
phytyl ester synthase | [FA0705] CoA 18:2(9Z,12Z) [Linoleoyl-CoA] [chloroplastMembrane] + [GL0201] DG(18:3(9Z,12Z,15Z)/16:2(7Z,10Z)), prokaryotic [chloroplastMembrane] → CoA [chloroplast] + [GL0301] TG(16:2(7Z,10Z)_18:2(9Z,12Z)_18:3(9Z,12Z,15Z)) [plastoglobuli] | several | 2.3.1.- | ATBay_0_1G50140 or ATBay_0_3G35930 | -
phytyl ester synthase | [FA0705] CoA 18:2(9Z,12Z) [Linoleoyl-CoA] [chloroplastMembrane] + [GL0201] DG(18:3(9Z,12Z,15Z)/16:3(7Z,10Z,13Z)), prokaryotic [chloroplastMembrane] → CoA [chloroplast] + [GL0301] TG(16:3(7Z,10Z,13Z)_18:2(9Z,12Z)_18:3(9Z,12Z,15Z)) [plastoglobuli] | several | 2.3.1.- | ATBay_0_1G50140 or ATBay_0_3G35930 | -
phytyl ester synthase | [FA0705] CoA 18:2(9Z,12Z) [Linoleoyl-CoA] [chloroplastMembrane] + [GL0201] DG(18:1(9Z)_18:2(9Z,12Z)) [chloroplastMembrane] → CoA [chloroplast] + [GL0301] TG(18:1(9Z)_18:2(9Z,12Z)_18:2(9Z,12Z)) [plastoglobuli] | several | 2.3.1.- | ATBay_0_1G50140 or ATBay_0_3G35930 | -
phytyl ester synthase | [FA0705] CoA 18:2(9Z,12Z) [Linoleoyl-CoA] [chloroplastMembrane] + [GL0201] DG(18:2(9Z,12Z)/18:2(9Z,12Z)) [chloroplastMembrane] → CoA [chloroplast] + [GL0301] TG(18:2(9Z,12Z)/18:2(9Z,12Z)/18:2(9Z,12Z)) [plastoglobuli] | several | 2.3.1.- | ATBay_0_1G50140 or ATBay_0_3G35930 | -
phytyl ester synthase | [FA0705] CoA 18:2(9Z,12Z) [Linoleoyl-CoA] [chloroplastMembrane] + [GL0201] DG(18:2(9Z,12Z)_18:3(9Z,12Z,15Z)) [chloroplastMembrane] → CoA [chloroplast] + [GL0301] TG(18:2(9Z,12Z)_18:2(9Z,12Z)_18:3(9Z,12Z,15Z)) [plastoglobuli] | several | 2.3.1.- | ATBay_0_1G50140 or ATBay_0_3G35930 | -
phytyl ester synthase | [FA0705] CoA 18:2(9Z,12Z) [Linoleoyl-CoA] [chloroplastMembrane] + [GL0201] DG(18:3(9Z,12Z,15Z)/18:3(9Z,12Z,15Z)) [chloroplastMembrane] → CoA [chloroplast] + [GL0301] TG(18:2(9Z,12Z)_18:3(9Z,12Z,15Z)_18:3(9Z,12Z,15Z)) [plastoglobuli] | several | 2.3.1.- | ATBay_0_1G50140 or ATBay_0_3G35930 | -
phytyl ester synthase | [FA0705] CoA 18:3(9Z,12Z,15Z) [Linolenoyl-CoA] [chloroplastMembrane] + [GL0201] DG(16:0/16:0) [chloroplastMembrane] → CoA [chloroplast] + [GL0301] TG(16:0_16:0_18:3(9Z,12Z,15Z)) [plastoglobuli] | several | 2.3.1.- | ATBay_0_1G50140 or ATBay_0_3G35930 | -
phytyl ester synthase | [FA0705] CoA 18:3(9Z,12Z,15Z) [Linolenoyl-CoA] [chloroplastMembrane] + [GL0201] DG(16:1(7Z)_16:0) [chloroplastMembrane] → CoA [chloroplast] + [GL0301] TG(16:0_16:1(7Z)_18:3(9Z,12Z,15Z)) [plastoglobuli] | several | 2.3.1.- | ATBay_0_1G50140 or ATBay_0_3G35930 | -
phytyl ester synthase | [FA0705] CoA 18:3(9Z,12Z,15Z) [Linolenoyl-CoA] [chloroplastMembrane] + [GL0201] DG(16:1(7Z)/16:1(7Z)) [chloroplastMembrane] → CoA [chloroplast] + [GL0301] TG(16:1(7Z)/16:1(7Z)/18:3(9Z,12Z,15Z)) [plastoglobuli] | several | 2.3.1.- | ATBay_0_1G50140 or ATBay_0_3G35930 | -
phytyl ester synthase | [FA0705] CoA 18:3(9Z,12Z,15Z) [Linolenoyl-CoA] [chloroplastMembrane] + [GL0201] DG(16:1(7Z)_16:2(7Z,10Z)) [chloroplastMembrane] → CoA [chloroplast] + [GL0301] TG(16:1(7Z)_16:2(7Z,10Z)_18:3(9Z,12Z,15Z)) [plastoglobuli] | several | 2.3.1.- | ATBay_0_1G50140 or ATBay_0_3G35930 | -
phytyl ester synthase | [FA0705] CoA 18:3(9Z,12Z,15Z) [Linolenoyl-CoA] [chloroplastMembrane] + [GL0201] DG(16:2(7Z,10Z)/16:2(7Z,10Z)) [chloroplastMembrane] → CoA [chloroplast] + [GL0301] TG(16:2(7Z,10Z)_16:2(7Z,10Z)_18:3(9Z,12Z,15Z)) [plastoglobuli] | several | 2.3.1.- | ATBay_0_1G50140 or ATBay_0_3G35930 | -
phytyl ester synthase | [FA0705] CoA 18:3(9Z,12Z,15Z) [Linolenoyl-CoA] [chloroplastMembrane] + [GL0201] DG(16:2(7Z,10Z)/16:3(7Z,10Z,13Z)) [chloroplastMembrane] → CoA [chloroplast] + [GL0301] TG(16:2(7Z,10Z)_16:3(7Z,10Z,13Z)_18:3(9Z,12Z,15Z)) [plastoglobuli] | several | 2.3.1.- | ATBay_0_1G50140 or ATBay_0_3G35930 | -
phytyl ester synthase | [FA0706] 16:0-acp [Hexadecanoyl-[acyl-carrier-protein]] [chloroplast] + [GL0201] DG(18:3(9Z,12Z,15Z)/16:2(7Z,10Z)), prokaryotic [chloroplastMembrane] → holo-[acyl-carrier-protein] [chloroplast] + [GL0301] TG(16:0_16:2(7Z,10Z)_18:3(9Z,12Z,15Z)) [plastoglobuli] | several | 2.3.1.- | ATBay_0_1G50140 or ATBay_0_3G35930 | -
phytyl ester synthase | [FA0705] CoA 18:3(9Z,12Z,15Z) [Linolenoyl-CoA] [chloroplastMembrane] + [GL0201] DG(18:1(9Z)/16:0), prokaryotic [chloroplastMembrane] → CoA [chloroplast] + [GL0301] TG(16:0_18:1(9Z)_18:3(9Z,12Z,15Z)) [plastoglobuli] | several | 2.3.1.- | ATBay_0_1G50140 or ATBay_0_3G35930 | -
phytyl ester synthase | [FA0705] CoA 18:3(9Z,12Z,15Z) [Linolenoyl-CoA] [chloroplastMembrane] + [GL0201] DG(18:1(9Z)/16:1(7Z)), prokaryotic [chloroplastMembrane] → CoA [chloroplast] + [GL0301] TG(18:1(9Z)/16:1(7Z)/18:3(9Z,12Z,15Z)) [plastoglobuli] | several | 2.3.1.- | ATBay_0_1G50140 or ATBay_0_3G35930 | -
phytyl ester synthase | [FA0705] CoA 18:3(9Z,12Z,15Z) [Linolenoyl-CoA] [chloroplastMembrane] + [GL0201] DG(16:0/18:3(9Z,12Z,15Z)), eukaryotic [chloroplastMembrane] → CoA [chloroplast] + [GL0301] TG(16:0_18:3(9Z,12Z,15Z)_18:3(9Z,12Z,15Z)) [plastoglobuli] | several | 2.3.1.- | ATBay_0_1G50140 or ATBay_0_3G35930 | -
phytyl ester synthase | [FA0705] CoA 18:3(9Z,12Z,15Z) [Linolenoyl-CoA] [chloroplastMembrane] + [GL0201] DG(18:1(9Z)/16:2(7Z,10Z)), prokaryotic [chloroplastMembrane] → CoA [chloroplast] + [GL0301] TG(16:2(7Z,10Z)_18:1(9Z)_18:3(9Z,12Z,15Z)) [plastoglobuli] | several | 2.3.1.- | ATBay_0_1G50140 or ATBay_0_3G35930 | -
phytyl ester synthase | [FA0705] CoA 18:3(9Z,12Z,15Z) [Linolenoyl-CoA] [chloroplastMembrane] + [GL0201] DG(18:2(9Z,12Z)/16:1(7Z)), prokaryotic [chloroplastMembrane] → CoA [chloroplast] + [GL0301] TG(16:1(7Z)_18:2(9Z,12Z)_18:3(9Z,12Z,15Z)) [plastoglobuli] | several | 2.3.1.- | ATBay_0_1G50140 or ATBay_0_3G35930 | -
phytyl ester synthase | [FA0705] CoA 18:3(9Z,12Z,15Z) [Linolenoyl-CoA] [chloroplastMembrane] + [GL0201] DG(18:2(9Z,12Z)/16:2(7Z,10Z)), prokaryotic [chloroplastMembrane] → CoA [chloroplast] + [GL0301] TG(16:2(7Z,10Z)_18:2(9Z,12Z)_18:3(9Z,12Z,15Z)) [plastoglobuli] | several | 2.3.1.- | ATBay_0_1G50140 or ATBay_0_3G35930 | -
phytyl ester synthase | [FA0705] CoA 18:3(9Z,12Z,15Z) [Linolenoyl-CoA] [chloroplastMembrane] + [GL0201] DG(18:3(9Z,12Z,15Z)/16:2(7Z,10Z)), prokaryotic [chloroplastMembrane] → CoA [chloroplast] + [GL0301] TG(16:2(7Z,10Z)_18:3(9Z,12Z,15Z)_18:3(9Z,12Z,15Z)) [plastoglobuli] | several | 2.3.1.- | ATBay_0_1G50140 or ATBay_0_3G35930 | -
phytyl ester synthase | [FA0705] CoA 18:3(9Z,12Z,15Z) [Linolenoyl-CoA] [chloroplastMembrane] + [GL0201] DG(18:3(9Z,12Z,15Z)/16:3(7Z,10Z,13Z)), prokaryotic [chloroplastMembrane] → CoA [chloroplast] + [GL0301] TG(16:3(7Z,10Z,13Z)_18:3(9Z,12Z,15Z)_18:3(9Z,12Z,15Z)) [plastoglobuli] | several | 2.3.1.- | ATBay_0_1G50140 or ATBay_0_3G35930 | -
phytyl ester synthase | [FA0705] CoA 18:3(9Z,12Z,15Z) [Linolenoyl-CoA] [chloroplastMembrane] + [GL0201] DG(18:1(9Z)_18:2(9Z,12Z)) [chloroplastMembrane] → CoA [chloroplast] + [GL0301] TG(18:1(9Z)_18:2(9Z,12Z)_18:3(9Z,12Z,15Z)) [plastoglobuli] | several | 2.3.1.- | ATBay_0_1G50140 or ATBay_0_3G35930 | -
phytyl ester synthase | [FA0706] 16:0-acp [Hexadecanoyl-[acyl-carrier-protein]] [chloroplast] + [GL0201] DG(18:3(9Z,12Z,15Z)/16:3(7Z,10Z,13Z)), prokaryotic [chloroplastMembrane] → holo-[acyl-carrier-protein] [chloroplast] + [GL0301] TG(16:0_16:3(7Z,10Z,13Z)_18:3(9Z,12Z,15Z)) [plastoglobuli] | several | 2.3.1.- | ATBay_0_1G50140 or ATBay_0_3G35930 | -
phytyl ester synthase | [FA0705] CoA 18:3(9Z,12Z,15Z) [Linolenoyl-CoA] [chloroplastMembrane] + [GL0201] DG(18:2(9Z,12Z)/18:2(9Z,12Z)) [chloroplastMembrane] → CoA [chloroplast] + [GL0301] TG(18:2(9Z,12Z)_18:2(9Z,12Z)_18:3(9Z,12Z,15Z)) [plastoglobuli] | several | 2.3.1.- | ATBay_0_1G50140 or ATBay_0_3G35930 | -
phytyl ester synthase | [FA0705] CoA 18:3(9Z,12Z,15Z) [Linolenoyl-CoA] [chloroplastMembrane] + [GL0201] DG(18:2(9Z,12Z)_18:3(9Z,12Z,15Z)) [chloroplastMembrane] → CoA [chloroplast] + [GL0301] TG(18:2(9Z,12Z)_18:3(9Z,12Z,15Z)_18:3(9Z,12Z,15Z)) [plastoglobuli] | several | 2.3.1.- | ATBay_0_1G50140 or ATBay_0_3G35930 | -
phytyl ester synthase | [FA0705] CoA 18:3(9Z,12Z,15Z) [Linolenoyl-CoA] [chloroplastMembrane] + [GL0201] DG(18:3(9Z,12Z,15Z)/18:3(9Z,12Z,15Z)) [chloroplastMembrane] → CoA [chloroplast] + [GL0301] TG(18:3(9Z,12Z,15Z)/18:3(9Z,12Z,15Z)/18:3(9Z,12Z,15Z)) [plastoglobuli] | several | 2.3.1.- | ATBay_0_1G50140 or ATBay_0_3G35930 | -
phytyl ester synthase | [FA0706] 16:0-acp [Hexadecanoyl-[acyl-carrier-protein]] [chloroplast] + [GL0201] DG(18:1(9Z)_18:2(9Z,12Z)) [chloroplastMembrane] → holo-[acyl-carrier-protein] [chloroplast] + [GL0301] TG(16:0_18:1(9Z)_18:2(9Z,12Z)) [plastoglobuli] | several | 2.3.1.- | ATBay_0_1G50140 or ATBay_0_3G35930 | -
phytyl ester synthase | [FA0706] 16:0-acp [Hexadecanoyl-[acyl-carrier-protein]] [chloroplast] + [GL0201] DG(18:2(9Z,12Z)/18:2(9Z,12Z)) [chloroplastMembrane] → holo-[acyl-carrier-protein] [chloroplast] + [GL0301] TG(18:2(9Z,12Z)/18:2(9Z,12Z)/16:0) [plastoglobuli] | several | 2.3.1.- | ATBay_0_1G50140 or ATBay_0_3G35930 | -
phytyl ester synthase | [FA0706] 16:0-acp [Hexadecanoyl-[acyl-carrier-protein]] [chloroplast] + [GL0201] DG(18:2(9Z,12Z)_18:3(9Z,12Z,15Z)) [chloroplastMembrane] → holo-[acyl-carrier-protein] [chloroplast] + [GL0301] TG(16:0_18:2(9Z,12Z)_18:3(9Z,12Z,15Z)) [plastoglobuli] | several | 2.3.1.- | ATBay_0_1G50140 or ATBay_0_3G35930 | -
phytyl ester synthase | [FA0706] 16:0-acp [Hexadecanoyl-[acyl-carrier-protein]] [chloroplast] + [GL0201] DG(18:3(9Z,12Z,15Z)/18:3(9Z,12Z,15Z)) [chloroplastMembrane] → holo-[acyl-carrier-protein] [chloroplast] + [GL0301] TG(16:0_18:3(9Z,12Z,15Z)_18:3(9Z,12Z,15Z)) [plastoglobuli] | several | 2.3.1.- | ATBay_0_1G50140 or ATBay_0_3G35930 | -
phytyl ester synthase | [FA0706] 16:0-acp [Hexadecanoyl-[acyl-carrier-protein]] [chloroplast] + [GL0201] DG(16:1(7Z)_16:0) [chloroplastMembrane] → holo-[acyl-carrier-protein] [chloroplast] + [GL0301] TG(16:0_16:0_16:1(7Z)) [plastoglobuli] | several | 2.3.1.- | ATBay_0_1G50140 or ATBay_0_3G35930 | -
phytyl ester synthase | [FA0705] CoA 16:1(7Z) [cis-hexadec-7-enoyl-CoA] [chloroplastMembrane] + [GL0201] DG(16:0/16:0) [chloroplastMembrane] → CoA [chloroplast] + [GL0301] TG(16:0_16:0_16:1(7Z)) [plastoglobuli] | several | 2.3.1.- | ATBay_0_1G50140 or ATBay_0_3G35930 | -
phytyl ester synthase | [FA0705] CoA 16:1(7Z) [cis-hexadec-7-enoyl-CoA] [chloroplastMembrane] + [GL0201] DG(16:1(7Z)_16:0) [chloroplastMembrane] → CoA [chloroplast] + [GL0301] TG(16:0_16:1(7Z)_16:1(7Z)) [plastoglobuli] | several | 2.3.1.- | ATBay_0_1G50140 or ATBay_0_3G35930 | -
phytyl ester synthase | [FA0705] CoA 16:1(7Z) [cis-hexadec-7-enoyl-CoA] [chloroplastMembrane] + [GL0201] DG(16:1(7Z)/16:1(7Z)) [chloroplastMembrane] → CoA [chloroplast] + [GL0301] TG(16:1(7Z)/16:1(7Z)/16:1(7Z)) [plastoglobuli] | several | 2.3.1.- | ATBay_0_1G50140 or ATBay_0_3G35930 | -
phytyl ester synthase | [FA0705] CoA 16:1(7Z) [cis-hexadec-7-enoyl-CoA] [chloroplastMembrane] + [GL0201] DG(16:1(7Z)_16:2(7Z,10Z)) [chloroplastMembrane] → CoA [chloroplast] + [GL0301] TG(16:1(7Z)_16:1(7Z)_16:2(7Z,10Z)) [plastoglobuli] | several | 2.3.1.- | ATBay_0_1G50140 or ATBay_0_3G35930 | -
phytyl ester synthase | [FA0705] CoA 16:1(7Z) [cis-hexadec-7-enoyl-CoA] [chloroplastMembrane] + [GL0201] DG(16:2(7Z,10Z)/16:2(7Z,10Z)) [chloroplastMembrane] → CoA [chloroplast] + [GL0301] TG(16:1(7Z)_16:2(7Z,10Z)_16:2(7Z,10Z)) [plastoglobuli] | several | 2.3.1.- | ATBay_0_1G50140 or ATBay_0_3G35930 | -
phytyl ester synthase | [FA0705] CoA 16:1(7Z) [cis-hexadec-7-enoyl-CoA] [chloroplastMembrane] + [GL0201] DG(16:2(7Z,10Z)/16:3(7Z,10Z,13Z)) [chloroplastMembrane] → CoA [chloroplast] + [GL0301] TG(16:1(7Z)_16:2(7Z,10Z)_16:3(7Z,10Z,13Z)) [plastoglobuli] | several | 2.3.1.- | ATBay_0_1G50140 or ATBay_0_3G35930 | -
phytyl ester synthase | [FA0705] CoA 16:1(7Z) [cis-hexadec-7-enoyl-CoA] [chloroplastMembrane] + [GL0201] DG(18:1(9Z)/16:0), prokaryotic [chloroplastMembrane] → CoA [chloroplast] + [GL0301] TG(16:0_16:1(7Z)_18:1(9Z)) [plastoglobuli] | several | 2.3.1.- | ATBay_0_1G50140 or ATBay_0_3G35930 | -
phytyl ester synthase | [FA0705] CoA 16:1(7Z) [cis-hexadec-7-enoyl-CoA] [chloroplastMembrane] + [GL0201] DG(18:1(9Z)/16:1(7Z)), prokaryotic [chloroplastMembrane] → CoA [chloroplast] + [GL0301] TG(16:1(7Z)_16:1(7Z)_18:1(9Z)) [plastoglobuli] | several | 2.3.1.- | ATBay_0_1G50140 or ATBay_0_3G35930 | -
phytyl ester synthase | [FA0705] CoA 16:1(7Z) [cis-hexadec-7-enoyl-CoA] [chloroplastMembrane] + [GL0201] DG(16:0/18:3(9Z,12Z,15Z)), eukaryotic [chloroplastMembrane] → CoA [chloroplast] + [GL0301] TG(16:0_16:1(7Z)_18:3(9Z,12Z,15Z)) [plastoglobuli] | several | 2.3.1.- | ATBay_0_1G50140 or ATBay_0_3G35930 | -
phytyl ester synthase | [FA0705] CoA 16:1(7Z) [cis-hexadec-7-enoyl-CoA] [chloroplastMembrane] + [GL0201] DG(18:1(9Z)/16:2(7Z,10Z)), prokaryotic [chloroplastMembrane] → CoA [chloroplast] + [GL0301] TG(16:1(7Z)_16:2(7Z,10Z)_18:1(9Z)) [plastoglobuli] | several | 2.3.1.- | ATBay_0_1G50140 or ATBay_0_3G35930 | -
phytyl ester synthase | [FA0706] 16:0-acp [Hexadecanoyl-[acyl-carrier-protein]] [chloroplast] + [GL0201] DG(16:1(7Z)/16:1(7Z)) [chloroplastMembrane] → holo-[acyl-carrier-protein] [chloroplast] + [GL0301] TG(16:0_16:1(7Z)_16:1(7Z)) [plastoglobuli] | several | 2.3.1.- | ATBay_0_1G50140 or ATBay_0_3G35930 | -
phytyl ester synthase | [FA0705] CoA 16:1(7Z) [cis-hexadec-7-enoyl-CoA] [chloroplastMembrane] + [GL0201] DG(18:2(9Z,12Z)/16:1(7Z)), prokaryotic [chloroplastMembrane] → CoA [chloroplast] + [GL0301] TG(16:1(7Z)_16:1(7Z)_18:2(9Z,12Z)) [plastoglobuli] | several | 2.3.1.- | ATBay_0_1G50140 or ATBay_0_3G35930 | -
phytyl ester synthase | [FA0705] CoA 16:1(7Z) [cis-hexadec-7-enoyl-CoA] [chloroplastMembrane] + [GL0201] DG(18:2(9Z,12Z)/16:2(7Z,10Z)), prokaryotic [chloroplastMembrane] → CoA [chloroplast] + [GL0301] TG(16:1(7Z)_16:2(7Z,10Z)_18:2(9Z,12Z)) [plastoglobuli] | several | 2.3.1.- | ATBay_0_1G50140 or ATBay_0_3G35930 | -
phytyl ester synthase | [FA0705] CoA 16:1(7Z) [cis-hexadec-7-enoyl-CoA] [chloroplastMembrane] + [GL0201] DG(18:3(9Z,12Z,15Z)/16:2(7Z,10Z)), prokaryotic [chloroplastMembrane] → CoA [chloroplast] + [GL0301] TG(16:1(7Z)_16:2(7Z,10Z)_18:3(9Z,12Z,15Z)) [plastoglobuli] | several | 2.3.1.- | ATBay_0_1G50140 or ATBay_0_3G35930 | -
phytyl ester synthase | [FA0705] CoA 16:1(7Z) [cis-hexadec-7-enoyl-CoA] [chloroplastMembrane] + [GL0201] DG(18:3(9Z,12Z,15Z)/16:3(7Z,10Z,13Z)), prokaryotic [chloroplastMembrane] → CoA [chloroplast] + [GL0301] TG(18:3(9Z,12Z,15Z)/16:3(7Z,10Z,13Z)/16:1(7Z)) [plastoglobuli] | several | 2.3.1.- | ATBay_0_1G50140 or ATBay_0_3G35930 | -
phytyl ester synthase | [FA0705] CoA 16:1(7Z) [cis-hexadec-7-enoyl-CoA] [chloroplastMembrane] + [GL0201] DG(18:1(9Z)_18:2(9Z,12Z)) [chloroplastMembrane] → CoA [chloroplast] + [GL0301] TG(16:1(7Z)_18:1(9Z)_18:2(9Z,12Z)) [plastoglobuli] | several | 2.3.1.- | ATBay_0_1G50140 or ATBay_0_3G35930 | -
phytyl ester synthase | [FA0705] CoA 16:1(7Z) [cis-hexadec-7-enoyl-CoA] [chloroplastMembrane] + [GL0201] DG(18:2(9Z,12Z)/18:2(9Z,12Z)) [chloroplastMembrane] → CoA [chloroplast] + [GL0301] TG(16:1(7Z)_18:2(9Z,12Z)_18:2(9Z,12Z)) [plastoglobuli] | several | 2.3.1.- | ATBay_0_1G50140 or ATBay_0_3G35930 | -